Generated by homology with MetaCyc database (JunGeng/Microbiota-D3): purine deoxyribonucleosides degradation I
Organism: Granulicatella elegans ATCC 700633
3 reactions and 2 genes.

1. deoxyinosine phosphorylase (DEOXYINOPHOSPHOR-RXN), EC 2.4.2.1
   2'-deoxyinosine + phosphate <=> 2-deoxy-alpha-D-ribose 1-phosphate + hypoxanthine  (system)
   Genes: WP_006702690.1 or WP_006702816.1

2. deoxyguanosine phosphorylase (DEOXYGUANPHOSPHOR-RXN), EC 2.4.2.1
   2'-deoxyguanosine + phosphate <=> 2-deoxy-alpha-D-ribose 1-phosphate + guanine  (system)
   Genes: WP_006702690.1 or WP_006702816.1

3. deoxyadenosine phosphorylase (DEOXYADENPHOSPHOR-RXN), EC 2.4.2.1
   2'-deoxyadenosine + phosphate <=> adenine + 2-deoxy-alpha-D-ribose 1-phosphate  (system)
   Genes: WP_006702690.1